425941.89 (emmamglass/ProbioticsAndWomensHealth): Steroid biosynthesis
Organism: Hoylesella nanceiensis
4 reactions and 1 gene.
The model file names no subsystems; reactions are grouped by the subsystem or pathway that their identifiers have in BiGG, VMH, KEGG or MetaCyc, so a group may be only a fragment of its pathway.
Gene identifiers with a prefix, such as hhy:Halhy_6584, appear to be sequence matches in KEGG and can belong to other species.

reaction | equation | compartment | EC | gene rule | PMID
5alpha-cholest-7-en-3beta-ol, NAD(P)H:oxygen 5-oxidoreductase | Episterol + NADP <=> 5-Dehydroepisterol + NADPH + H+ | cytosol | 1.14.21.6 | hhy:Halhy_6584 | -
R07491 | Episterol <=> 2 H+ + 5-Dehydroepisterol | cytosol | 1.14.21.6, 1.3.3.- | hhy:Halhy_6584 | -
rxn07317 | delta7-Avenasterol <=> 5-Dehydroavenasterol + 2 H+ | cytosol | 1.14.21.6 | hhy:Halhy_6584 | -
Delta7-Sterol-C5(6)-Desaturase | Lathosterol + NADPH + O2 + H+ => Provitamin D3 + 2 H2O + NADP | cytosol | 1.14.21.6 | hhy:Halhy_6584 | -